# Cardiolipin Biosynthesis CL(14:0/18:0/i-21:0/i-24:0) (SMP0275249)

Organism: Mus musculus
Category: Metabolite Pathway / Metabolic

## Description
Cardiolipin (CL) is an important component of the inner mitochondrial membrane where it constitutes about 20% of the total lipid composition. It is essential for the optimal function of numerous enzymes that are involved in mitochondrial energy metabolism (Wikipedia). Cardiolipin biosynthesis occurs mainly in the mitochondria, but there also exists an alternative synthesis route for CDP-diacylglycerol that takes place in the endoplasmic reticulum. This second route may supplement this pathway. All membrane-localized enzymes are coloured dark green in the image. First, dihydroxyacetone phosphate (or glycerone phosphate) from glycolysis is used by the cytosolic enzyme glycerol-3-phosphate dehydrogenase [NAD(+)] to synthesize sn-glycerol 3-phosphate. Second, the mitochondrial outer membrane enzyme glycerol-3-phosphate acyltransferase esterifies an acyl-group to the sn-1 position of sn-glycerol 3-phosphate to form 1-acyl-sn-glycerol 3-phosphate (lysophosphatidic acid or LPA). Third, the enzyme 1-acyl-sn-glycerol-3-phosphate acyltransferase converts LPA into phosphatidic acid (PA or 1,2-diacyl-sn-glycerol 3-phosphate) by esterifying an acyl-group to the sn-2 position of the glycerol backbone. PA is then transferred to the inner mitochondrial membrane to continue cardiolipin synthesis. Fourth, magnesium-dependent phosphatidate cytidylyltransferase catalyzes the conversion of PA into CDP-diacylglycerol. Fifth, CDP-diacylglycerol--glycerol-3-phosphate 3-phosphatidyltransferase synthesizes phosphatidylglycerophosphate (PGP). Sixth, phosphatidylglycerophosphatase and protein-tyrosine phosphatase dephosphorylates PGP to form phosphatidylglycerol (PG). Last, cardiolipin synthase catalyzes the synthesis of cardiolipin by transferring a phosphatidyl group from a second CDP-diacylglycerol to PG. It requires a divalent metal cation cofactor.

## References
PMID 3027100, PMID 3755721, PMID 3015943, PMID 1721057, PMID 16682971, PMID 16141072